Gut microbiome atlas model msp_0904: Carotenoid biosynthesis
Organism: Ruminococcaceae bacterium UBA5891 (metagenomic species pangenome msp_0904)
3 reactions.
The model file names no subsystems; reactions are grouped by the subsystem or pathway that their identifiers have in BiGG, VMH, KEGG or MetaCyc, so a group may be only a fragment of its pathway.

- 2 Geranylgeranyl diphosphate -> PPi + Prephytoene diphosphate in the cytosol. Geranylgeranyl-diphosphate:geranylgeranyl-diphosphate (EC 2.5.1.32), no gene assigned.
- Prephytoene diphosphate -> PPi + 15-cis-Phytoene in the cytosol. prephytoene diphosphate:geranylgeranyl-diphosphate (EC 2.5.1.32), no gene assigned.
- Prephytoene diphosphate -> PPi + Phytoene in the cytosol. prephytoene diphosphate:geranylgeranyl-diphosphate (EC 2.5.1.32), no gene assigned.